Metabolic pathways - Macrococcus sp. IME1552 (part 3 of 5)
KEGG pathway macr01100
Organism: Macrococcus sp. IME1552 (Prokaryotes > Bacteria > Bacilli > Macrococcus)
Derived from the reference map by orthology, which does not show that the pathway is active here.

[Reductive citrate cycle (Arnon-Buchanan cycle) (module M00173, partly present)]
1. Acetyl-CoA <=> Pyruvate. Reaction R01196 (BHM04_04705, BHM04_04700), as in the alternative to steps 1-3 of module M00307.
2. Pyruvate <=> Phosphoenolpyruvate. ATP + Pyruvate + Orthophosphate <=> AMP + Phosphoenolpyruvate + Diphosphate (R00206, EC 2.7.9.1). Catalysed by pyruvate, orthophosphate dikinase: BHM04_08645.
3. Phosphoenolpyruvate <=> Oxaloacetate. Reaction R00345. No gene is listed for this step.
- Alternative to steps 2-3: Pyruvate <=> Oxaloacetate. ATP + Pyruvate + HCO3- <=> ADP + Orthophosphate + Oxaloacetate (R00344, EC 6.4.1.1). Catalysed by pyruvate carboxylase: BHM04_05820.
4. Oxaloacetate <=> (S)-Malate. Reaction R00342 (BHM04_02065), as in step 10 of module M00009.
5. (S)-Malate <=> Fumarate. Reaction R01082 (BHM04_00975), as in step 9 of module M00009.
6. Fumarate <=> Succinate. Reaction R02164 (BHM04_02325, BHM04_02330, BHM04_02320), as in step 8 of module M00009.
7. Succinate <=> Succinyl-CoA. Reaction R00405 (BHM04_05025, BHM04_05030), as in step 7 of module M00009.
8. Succinyl-CoA <=> 2-Oxoglutarate. Reaction R01197 (BHM04_04705, BHM04_04700), as in the alternative to steps 4-5 of module M00009.
9. 2-Oxoglutarate <=> Isocitrate. Reaction R00267 (BHM04_02060), as in step 3 of module M00009.
10. Isocitrate <=> cis-Aconitate. Reaction R01900 (BHM04_04325), as in step 2 of module M00009.
11. cis-Aconitate <=> Citrate. Reaction R01325 (BHM04_04325), as in step 2 of module M00009.
12. Citrate <=> (3S)-Citryl-CoA. Reaction R01322. No gene is listed for this step.
13. (3S)-Citryl-CoA <=> Oxaloacetate + Acetyl-CoA. Reaction R00354. No gene is listed for this step.

[Heme biosynthesis, plants and bacteria, glutamate => heme (module M00121, partly present)]
1. L-Glutamate <=> L-Glutamyl-tRNA(Glu). tRNA(Glu) + L-Glutamate + ATP <=> L-Glutamyl-tRNA(Glu) + Diphosphate + AMP (R05578, EC 6.1.1.24). Catalysed by nondiscriminating glutamyl-tRNA synthetase: BHM04_11305.
2. L-Glutamyl-tRNA(Glu) <=> (S)-4-Amino-5-oxopentanoate. Reaction R04109 (BHM04_02400), as in step 1 of module M00926.
3. (S)-4-Amino-5-oxopentanoate <=> 5-Aminolevulinate. Reaction R02272 (BHM04_00730, BHM04_02425), as in step 2 of module M00926.
4. 5-Aminolevulinate <=> Porphobilinogen. Reaction R00036 (BHM04_02420), as in step 3 of module M00926.
5. Porphobilinogen <=> Hydroxymethylbilane. Reaction R00084 (BHM04_02410), as in step 4 of module M00926.
6. Hydroxymethylbilane <=> Uroporphyrinogen III. Reaction R03165 (BHM04_02415), as in step 5 of module M00926.
7. Uroporphyrinogen III <=> Coproporphyrinogen III. Reaction R03197 (BHM04_01115), as in step 6 of module M00926.
8. Coproporphyrinogen III <=> Protoporphyrinogen IX. Coproporphyrinogen III + 2 S-Adenosyl-L-methionine <=> Protoporphyrinogen IX + 2 CO2 + 2 L-Methionine + 2 5'-Deoxyadenosine (R06895, EC 1.3.98.3). Catalysed by oxygen-independent coproporphyrinogen III oxidase: BHM04_01055.
9. Protoporphyrinogen IX <=> Protoporphyrin. Protoporphyrinogen IX + 3 Oxygen <=> Protoporphyrin + 3 Hydrogen peroxide (R03222, EC 1.3.3.4). Catalysed by protoporphyrinogen/coproporphyrinogen III oxidase: BHM04_01125.
10. Protoporphyrin <=> Heme. Protoporphyrin + Fe2+ <=> Heme + 2 H+ (R00310, EC 4.98.1.1). Catalysed by protoporphyrin/coproporphyrin ferrochelatase: BHM04_01120.

[Lysine biosynthesis, acetyl-DAP pathway, aspartate => lysine (module M00525, partly present)]
1. L-Aspartate <=> 4-Phospho-L-aspartate. Reaction R00480 (BHM04_03900, BHM04_04520), as in step 1 of module M00018.
2. 4-Phospho-L-aspartate <=> L-Aspartate 4-semialdehyde. Reaction R02291 (BHM04_03895), as in step 2 of module M00018.
3. L-Aspartate 4-semialdehyde <=> (2S,4S)-4-Hydroxy-2,3,4,5-tetrahydrodipicolinate. L-Aspartate 4-semialdehyde + Pyruvate <=> (2S,4S)-4-Hydroxy-2,3,4,5-tetrahydrodipicolinate + H2O (R10147, EC 4.3.3.7). Catalysed by 4-hydroxy-tetrahydrodipicolinate synthase: BHM04_03890.
4. (2S,4S)-4-Hydroxy-2,3,4,5-tetrahydrodipicolinate <=> 2,3,4,5-Tetrahydrodipicolinate. 2,3,4,5-Tetrahydrodipicolinate + NAD+ + H2O <=> (2S,4S)-4-Hydroxy-2,3,4,5-tetrahydrodipicolinate + NADH + H+ (R04198, EC 1.17.1.8). Catalysed by 4-hydroxy-tetrahydrodipicolinate reductase: BHM04_03885. Alternatively: 2,3,4,5-Tetrahydrodipicolinate + NADP+ + H2O <=> (2S,4S)-4-Hydroxy-2,3,4,5-tetrahydrodipicolinate + NADPH + H+ (R04199, EC 1.17.1.8). Catalysed by 4-hydroxy-tetrahydrodipicolinate reductase: BHM04_03885.
5. 2,3,4,5-Tetrahydrodipicolinate <=> N-Acetyl-L-2-amino-6-oxopimelate. 2,3,4,5-Tetrahydrodipicolinate + Acetyl-CoA + H2O <=> N-Acetyl-L-2-amino-6-oxopimelate + CoA (R04364, EC 2.3.1.89). Catalysed by tetrahydrodipicolinate N-acetyltransferase: BHM04_03880.
6. N-Acetyl-L-2-amino-6-oxopimelate <=> N6-Acetyl-LL-2,6-diaminoheptanedioate. N6-Acetyl-LL-2,6-diaminoheptanedioate + 2-Oxoglutarate <=> N-Acetyl-L-2-amino-6-oxopimelate + L-Glutamate (R04467, EC 2.6.1.-). Catalysed by aminotransferase: BHM04_00940.
7. N6-Acetyl-LL-2,6-diaminoheptanedioate <=> LL-2,6-Diaminoheptanedioate. Reaction R02733. No gene is listed for this step.
8. LL-2,6-Diaminoheptanedioate <=> meso-2,6-Diaminoheptanedioate. Reaction R02735. No gene is listed for this step.
9. meso-2,6-Diaminoheptanedioate <=> L-Lysine. meso-2,6-Diaminoheptanedioate <=> L-Lysine + CO2 (R00451, EC 4.1.1.20). Catalysed by diaminopimelate decarboxylase: BHM04_03865.

[Pimeloyl-ACP biosynthesis, BioC-BioH pathway, malonyl-ACP => pimeloyl-ACP (module M00572, partly present)]
1. Malonyl-[acyl-carrier protein] <=> Malonyl-[acp] methyl ester. Reaction R09543. No gene is listed for this step.
2. Malonyl-[acp] methyl ester <=> 3-Ketoglutaryl-[acp] methyl ester. Malonyl-[acp] methyl ester + Malonyl-[acyl-carrier protein] <=> 3-Ketoglutaryl-[acp] methyl ester + CO2 + Acyl-carrier protein (R10115, EC 2.3.1.179). Catalysed by 3-oxoacyl-[acyl-carrier-protein] synthase II: BHM04_06440.
3. 3-Ketoglutaryl-[acp] methyl ester <=> 3-Hydroxyglutaryl-[acp] methyl ester. 3-Ketoglutaryl-[acp] methyl ester + NADPH + H+ <=> 3-Hydroxyglutaryl-[acp] methyl ester + NADP+ (R10116, EC 1.1.1.100). Catalysed by 3-oxoacyl-[acyl-carrier protein] reductase: BHM04_04755, BHM04_05130, BHM04_05420, BHM04_05505, BHM04_07565, BHM04_10335.
4. 3-Hydroxyglutaryl-[acp] methyl ester <=> Enoylglutaryl-[acp] methyl ester. 3-Hydroxyglutaryl-[acp] methyl ester <=> Enoylglutaryl-[acp] methyl ester + H2O (R10117, EC 4.2.1.59). Catalysed by 3-hydroxyacyl-[acyl-carrier-protein] dehydratase: BHM04_12175.
5. Enoylglutaryl-[acp] methyl ester <=> Glutaryl-[acp] methyl ester. Enoylglutaryl-[acp] methyl ester + NADPH + H+ <=> Glutaryl-[acp] methyl ester + NADP+ (R10118, EC 1.3.1.10). Catalysed by enoyl-[acyl-carrier protein] reductase I: BHM04_06325.
6. Glutaryl-[acp] methyl ester <=> 3-Ketopimeloyl-[acp] methyl ester. Glutaryl-[acp] methyl ester + Malonyl-[acyl-carrier protein] <=> 3-Ketopimeloyl-[acp] methyl ester + CO2 + Acyl-carrier protein (R10119, EC 2.3.1.179). Catalysed by 3-oxoacyl-[acyl-carrier-protein] synthase II: BHM04_06440.
7. 3-Ketopimeloyl-[acp] methyl ester <=> 3-Hydroxypimeloyl-[acp] methyl ester. 3-Ketopimeloyl-[acp] methyl ester + NADPH + H+ <=> 3-Hydroxypimeloyl-[acp] methyl ester + NADP+ (R10120, EC 1.1.1.100). Catalysed by 3-oxoacyl-[acyl-carrier protein] reductase: BHM04_04755, BHM04_05130, BHM04_05420, BHM04_05505, BHM04_07565, BHM04_10335.
8. 3-Hydroxypimeloyl-[acp] methyl ester <=> Enoylpimeloyl-[acp] methyl ester. 3-Hydroxypimeloyl-[acp] methyl ester <=> Enoylpimeloyl-[acp] methyl ester + H2O (R10121, EC 4.2.1.59). Catalysed by 3-hydroxyacyl-[acyl-carrier-protein] dehydratase: BHM04_12175.
9. Enoylpimeloyl-[acp] methyl ester <=> Pimeloyl-[acyl-carrier protein] methyl ester. Enoylpimeloyl-[acp] methyl ester + NADPH + H+ <=> Pimeloyl-[acyl-carrier protein] methyl ester + NADP+ (R10122, EC 1.3.1.10). Catalysed by enoyl-[acyl-carrier protein] reductase I: BHM04_06325.
10. Pimeloyl-[acyl-carrier protein] methyl ester <=> Pimeloyl-[acyl-carrier protein]. Reaction R09725. No gene is listed for this step.

[Methionine biosynthesis, aspartate => homoserine => methionine (module M00017, partly present)]
1. L-Aspartate <=> 4-Phospho-L-aspartate. Reaction R00480 (BHM04_03900, BHM04_04520), as in step 1 of module M00018.
2. 4-Phospho-L-aspartate <=> L-Aspartate 4-semialdehyde. Reaction R02291 (BHM04_03895), as in step 2 of module M00018.
3. L-Aspartate 4-semialdehyde <=> L-Homoserine. Reaction R01773 (BHM04_04515), as in step 3 of module M00018. Alternatively: Reaction R01775 (BHM04_04515), as in step 3 of module M00018.
4. L-Homoserine <=> O-Succinyl-L-homoserine. Succinyl-CoA + L-Homoserine <=> CoA + O-Succinyl-L-homoserine (R01777, EC 2.3.1.46). Catalysed by homoserine O-succinyltransferase/O-acetyltransferase: BHM04_09890.
5. O-Succinyl-L-homoserine <=> L-Cystathionine. Reaction R03260. No gene is listed for this step.
6. From the product of step 3: L-Homoserine <=> O-Phospho-L-homoserine. Reaction R01771 (BHM04_04505), as in step 4 of module M00018.
7. O-Phospho-L-homoserine <=> L-Cystathionine. Reaction R13363. No gene is listed for this step.
8. L-Cystathionine <=> L-Homocysteine. L-Cystathionine + H2O <=> L-Homocysteine + Ammonia + Pyruvate (R01286, EC 4.4.1.13). Catalysed by cysteine-S-conjugate beta-lyase: BHM04_01745.
9. L-Homocysteine <=> L-Methionine. Reaction R00946 or R04405. No gene is listed for this step.

[Siroheme biosynthesis, glutamyl-tRNA => siroheme (module M00846, partly present)]
1. L-Glutamyl-tRNA(Glu) <=> (S)-4-Amino-5-oxopentanoate. Reaction R04109 (BHM04_02400), as in step 1 of module M00926.
2. (S)-4-Amino-5-oxopentanoate <=> 5-Aminolevulinate. Reaction R02272 (BHM04_00730, BHM04_02425), as in step 2 of module M00926.
3. 5-Aminolevulinate <=> Porphobilinogen. Reaction R00036 (BHM04_02420), as in step 3 of module M00926.
4. Porphobilinogen <=> Hydroxymethylbilane. Reaction R00084 (BHM04_02410), as in step 4 of module M00926.
5. Hydroxymethylbilane <=> Uroporphyrinogen III. Reaction R03165 (BHM04_02415), as in step 5 of module M00926.
6. Uroporphyrinogen III <=> Precorrin 2. 2 S-Adenosyl-L-methionine + Uroporphyrinogen III <=> 2 S-Adenosyl-L-homocysteine + Precorrin 2 (R03194, EC 2.1.1.107). Catalysed by uroporphyrin-III C-methyltransferase: BHM04_02175.
7. Precorrin 2 <=> Sirohydrochlorin. Precorrin 2 + NAD+ <=> Sirohydrochlorin + NADH + H+ (R03947, EC 1.3.1.76). Catalysed by precorrin-2 dehydrogenase: BHM04_02160.
8. Sirohydrochlorin <=> Siroheme. Reaction R02864. No gene is listed for this step.

[Thiamine biosynthesis, prokaryotes, AIR (+ DXP/glycine) => TMP/TPP (module M00895, partly present)]
1. Sulfur-carrier protein <=> Adenylyl-[sulfur-carrier protein]. Sulfur-carrier protein + ATP <=> Adenylyl-[sulfur-carrier protein] + Diphosphate (R07459, EC 2.7.7.73). Catalysed by sulfur carrier protein ThiS adenylyltransferase: BHM04_09680.
2. Adenylyl-[sulfur-carrier protein] <=> Thiocarboxy-[sulfur-carrier protein]. [Enzyme]-S-sulfanylcysteine + Adenylyl-[sulfur-carrier protein] + Reduced acceptor <=> AMP + Thiocarboxy-[sulfur-carrier protein] + [Enzyme]-cysteine + Acceptor (R07461, EC 2.8.1.4). Catalysed by tRNA uracil 4-sulfurtransferase: BHM04_01935.
3. New starting compound: Glycine <=> Iminoglycine. Glycine + Oxygen <=> Iminoglycine + Hydrogen peroxide (R07463, EC 1.4.3.19). Catalysed by glycine oxidase: BHM04_09665.
4. 1-Deoxy-D-xylulose 5-phosphate + Iminoglycine + Thiocarboxy-[sulfur-carrier protein] <=> 2-[(2R,5Z)-2-Carboxy-4-methylthiazol-5(2H)-ylidene]ethyl phosphate. 1-Deoxy-D-xylulose 5-phosphate + Iminoglycine + Thiocarboxy-[sulfur-carrier protein] <=> 2-[(2R,5Z)-2-Carboxy-4-methylthiazol-5(2H)-ylidene]ethyl phosphate + Sulfur-carrier protein + 2 H2O (R10247, EC 2.8.1.10). Catalysed by thiazole synthase: BHM04_09675.
5. 2-[(2R,5Z)-2-Carboxy-4-methylthiazol-5(2H)-ylidene]ethyl phosphate <=> 2-(2-Carboxy-4-methylthiazol-5-yl)ethyl phosphate (R09977, EC 5.3.99.10). Catalysed by thiazole tautomerase (transcriptional regulator TenI): BHM04_09660.
6. New starting compound: Aminoimidazole ribotide <=> 4-Amino-2-methyl-5-(phosphooxymethyl)pyrimidine. Reaction R03472. No gene is listed for this step.
7. 4-Amino-2-methyl-5-(phosphooxymethyl)pyrimidine <=> 4-Amino-5-hydroxymethyl-2-methylpyrimidine diphosphate. Reaction R04509 (BHM04_12205), as in step 3 of module M00899.
8. 4-Amino-5-hydroxymethyl-2-methylpyrimidine diphosphate + 2-(2-Carboxy-4-methylthiazol-5-yl)ethyl phosphate <=> Thiamin monophosphate. 4-Amino-5-hydroxymethyl-2-methylpyrimidine diphosphate + 2-(2-Carboxy-4-methylthiazol-5-yl)ethyl phosphate <=> Thiamin monophosphate + Diphosphate + CO2 (R10712, EC 2.5.1.3). Catalysed by thiamine-phosphate pyrophosphorylase: BHM04_12215.
9. Thiamin monophosphate <=> Thiamin diphosphate. Reaction R00617. No gene is listed for this step.

[Methylcitrate cycle (module M00982, partly present)]
1. Oxaloacetate + Propanoyl-CoA <=> 2-Methylcitrate. 2-Methylcitrate + CoA <=> Propanoyl-CoA + Oxaloacetate + H2O (R00931, EC 2.3.3.5). Catalysed by 2-methylcitrate synthase: BHM04_02055.
2. 2-Methylcitrate <=> 2-Methyl-trans-aconitate. Reaction R11263. No gene is listed for this step.
3. 2-Methyl-trans-aconitate <=> (Z)-But-2-ene-1,2,3-tricarboxylate. Reaction R11264. No gene is listed for this step.
4. (Z)-But-2-ene-1,2,3-tricarboxylate <=> (2S,3R)-3-Hydroxybutane-1,2,3-tricarboxylate. (2S,3R)-3-Hydroxybutane-1,2,3-tricarboxylate <=> (Z)-But-2-ene-1,2,3-tricarboxylate + H2O (R04425, EC 4.2.1.99). Catalysed by aconitate hydratase A / 2-methylisocitrate dehydratase: BHM04_04325.
5. (2S,3R)-3-Hydroxybutane-1,2,3-tricarboxylate <=> Succinate. (2S,3R)-3-Hydroxybutane-1,2,3-tricarboxylate <=> Pyruvate + Succinate (R00409, EC 4.1.3.30). Catalysed by methylisocitrate lyase: BHM04_10205.
6. Succinate <=> Fumarate. Reaction R02164 (BHM04_02325, BHM04_02330, BHM04_02320), as in step 8 of module M00009.
7. Fumarate <=> (S)-Malate. Reaction R01082 (BHM04_00975), as in step 9 of module M00009.
8. (S)-Malate <=> Oxaloacetate. Reaction R00342 (BHM04_02065), as in step 10 of module M00009. Alternatively: Reaction R00361 (BHM04_07720, BHM04_08045), as in step 10 of module M00009.

[De novo pyrimidine biosynthesis, glutamine (+ PRPP) => UMP (module M00051, partly present)]
1. L-Glutamine <=> Carbamoyl phosphate. 2 ATP + L-Glutamine + HCO3- + H2O <=> 2 ADP + Orthophosphate + L-Glutamate + Carbamoyl phosphate (R00575, EC 6.3.5.5). Catalysed by carbamoyl-phosphate synthase large subunit: BHM04_05575; carbamoyl-phosphate synthase small subunit: BHM04_05580.
2. Carbamoyl phosphate <=> N-Carbamoyl-L-aspartate. Carbamoyl phosphate + L-Aspartate <=> Orthophosphate + N-Carbamoyl-L-aspartate (R01397, EC 2.1.3.2). Catalysed by aspartate carbamoyltransferase catalytic subunit: BHM04_05590.
3. N-Carbamoyl-L-aspartate <=> (S)-Dihydroorotate. (S)-Dihydroorotate + H2O <=> N-Carbamoyl-L-aspartate (R01993, EC 3.5.2.3). Catalysed by dihydroorotase: BHM04_05585.
4. (S)-Dihydroorotate <=> Orotate. (S)-Dihydroorotate + NAD+ <=> Orotate + H+ + NADH (R01869, EC 1.3.1.14). Catalysed by dihydroorotate dehydrogenase electron transfer subunit: BHM04_05570; dihydroorotate dehydrogenase (NAD+) catalytic subunit: BHM04_05565.
5. Orotate + 5-Phospho-alpha-D-ribose 1-diphosphate <=> Orotidine 5'-phosphate. Orotidine 5'-phosphate + Diphosphate <=> Orotate + 5-Phospho-alpha-D-ribose 1-diphosphate (R01870, EC 2.4.2.10). Catalysed by orotate phosphoribosyltransferase: BHM04_05555.
6. Orotidine 5'-phosphate <=> UMP. Orotidine 5'-phosphate <=> UMP + CO2 (R00965, EC 4.1.1.23). Catalysed by orotidine-5'-phosphate decarboxylase: BHM04_05560.

[Pyrimidine deoxyribonucleotide biosynthesis, UDP => dTTP (module M00938, partly present)]
1. UDP <=> dUDP. Reaction R02018 (BHM04_07135, BHM04_07130), as in step 7 of module M00053.
2. dUDP <=> dUTP. Reaction R02331 (BHM04_03500), as in step 8 of module M00053.
3. dUTP <=> dUMP. Reaction R02100. No gene is listed for this step.
4. dUMP <=> dTMP. dUMP + 5,10-Methylenetetrahydrofolate <=> Dihydrofolate + dTMP (R02101, EC 2.1.1.45). Catalysed by thymidylate synthase: BHM04_03730.
5. dTMP <=> dTDP. ATP + dTMP <=> ADP + dTDP (R02094, EC 2.7.4.9). Catalysed by dTMP kinase: BHM04_10985.
6. dTDP <=> dTTP. ATP + dTDP <=> ADP + dTTP (R02093, EC 2.7.4.6). Catalysed by nucleoside-diphosphate kinase: BHM04_03500.

[Adenine ribonucleotide degradation, AMP => Urate (module M00958, partly present)]
1. AMP <=> IMP. Reaction R00181. No gene is listed for this step.
2. IMP <=> Inosine. IMP + H2O <=> Inosine + Orthophosphate (R01126, EC 3.1.3.5). Catalysed by 5'-nucleotidase: BHM04_06755.
3. From the substrate of step 1: AMP <=> Adenosine. AMP + H2O <=> Adenosine + Orthophosphate (R00183, EC 3.1.3.5). Catalysed by 5'-nucleotidase: BHM04_06755.
4. Adenosine <=> Inosine. Adenosine + H2O <=> Inosine + Ammonia (R01560, EC 3.5.4.4). Catalysed by purine-nucleoside/S-methyl-5'-thioadenosine phosphorylase / adenosine deaminase: BHM04_05645.
5. Inosine <=> Hypoxanthine. Inosine + Orthophosphate <=> Hypoxanthine + alpha-D-Ribose 1-phosphate (R01863, EC 2.4.2.1). Catalysed by purine-nucleoside phosphorylase: BHM04_09630; purine-nucleoside/S-methyl-5'-thioadenosine phosphorylase / adenosine deaminase: BHM04_05645.
6. Hypoxanthine <=> Xanthine. Reaction R01768 or R01769. No gene is listed for this step.
7. Xanthine <=> Urate. Reaction R02103 or R02107. No gene is listed for this step.

[Ornithine-ammonia cycle (module M00978, partly present)]
1. Ammonia <=> L-Glutamine. ATP + L-Glutamate + Ammonia <=> ADP + Orthophosphate + L-Glutamine (R00253, EC 6.3.1.2). Catalysed by glutamine synthetase: BHM04_04545.
2. L-Glutamine <=> Carbamoyl phosphate. Reaction R00575 (BHM04_05575, BHM04_05580), as in step 1 of module M00051.
3. Carbamoyl phosphate <=> L-Citrulline. Reaction R01398. No gene is listed for this step.
4. L-Citrulline <=> N-(L-Arginino)succinate. ATP + L-Citrulline + L-Aspartate <=> AMP + Diphosphate + N-(L-Arginino)succinate (R01954, EC 6.3.4.5). Catalysed by argininosuccinate synthase: BHM04_06575.
5. N-(L-Arginino)succinate <=> L-Arginine. N-(L-Arginino)succinate <=> Fumarate + L-Arginine (R01086, EC 4.3.2.1). Catalysed by argininosuccinate lyase: BHM04_06580.
6. L-Arginine <=> CO2 + Ammonia. Reaction R13308. No gene is listed for this step.

[Staphyloxanthin biosynthesis, bacteria, farnesyl-PP => staphyloxanthin (module M01038, partly present)]
1. trans,trans-Farnesyl diphosphate <=> Presqualene diphosphate. 2 trans,trans-Farnesyl diphosphate <=> Diphosphate + Presqualene diphosphate (R00702, EC 2.5.1.96). Catalysed by 4,4'-diapophytoene synthase: BHM04_10280.
2. Presqualene diphosphate <=> 4,4'-Diapophytoene. Presqualene diphosphate <=> 4,4'-Diapophytoene + Diphosphate (R09793, EC 2.5.1.96). Catalysed by 4,4'-diapophytoene synthase: BHM04_10280.
3. 4,4'-Diapophytoene <=> 4,4'-Diaponeurosporene. Reaction R07653. No gene is listed for this step.
4. 4,4'-Diaponeurosporene <=> 4,4'-Diaponeurosporen-4-al. 4,4'-Diaponeurosporene + 2 Reduced acceptor + 2 Oxygen <=> 4,4'-Diaponeurosporen-4-al + 2 Acceptor + 3 H2O (R09727, EC 1.14.99.44). Catalysed by diapolycopene oxygenase: BHM04_10275.
5. 4,4'-Diaponeurosporen-4-al <=> 4,4'-Diaponeurosporenic acid. 4,4'-Diaponeurosporen-4-al + Reduced acceptor + Oxygen <=> 4,4'-Diaponeurosporenic acid + Acceptor + H2O (R09728, EC 1.2.99.-). Catalysed by 4,4'-diapolycopenoate synthase / 4,4'-diaponeurosporenal dehydrogenase: BHM04_00375; diapolycopene oxygenase: BHM04_10275.
6. 4,4'-Diaponeurosporenic acid <=> Glucosyl-4,4'-diaponeurosporenoate (R07655, EC 2.4.1.-). Catalysed by 4,4'-diaponeurosporenoate glycosyltransferase: BHM04_10270.
7. Glucosyl-4,4'-diaponeurosporenoate <=> Staphyloxanthin (R07656, EC 2.3.1.-). Catalysed by glycosyl-4,4'-diaponeurosporenoate acyltransferase: BHM04_10295.

[Tyrosine biosynthesis, chorismate => HPP => tyrosine (module M00025, partly present)]
1. Chorismate <=> Prephenate (R01715, EC 5.4.99.5). Catalysed by chorismate mutase: BHM04_02530; 3-deoxy-7-phosphoheptulonate synthase / chorismate mutase: BHM04_01815.
2. Prephenate <=> 3-(4-Hydroxyphenyl)pyruvate. Prephenate + NAD+ <=> 3-(4-Hydroxyphenyl)pyruvate + CO2 + NADH + H+ (R01728, EC 1.3.1.12). Catalysed by prephenate dehydrogenase: BHM04_08725.
3. 3-(4-Hydroxyphenyl)pyruvate <=> L-Tyrosine. L-Tyrosine + 2-Oxoglutarate <=> 3-(4-Hydroxyphenyl)pyruvate + L-Glutamate (R00734, EC 2.6.1.1, 2.6.1.9). Catalysed by aspartate aminotransferase: BHM04_03595; histidinol-phosphate aminotransferase: BHM04_07190.

[Assimilatory nitrate reduction, nitrate => ammonia (module M00531, partly present)]
1. Nitrate <=> Nitrite. Nitrite + Acceptor + H2O <=> Nitrate + Reduced acceptor (R00798, EC 1.7.99.-). Catalysed by nitrate reductase / nitrite oxidoreductase, alpha subunit: BHM04_09575; nitrate reductase / nitrite oxidoreductase, beta subunit: BHM04_09570; nitrate reductase gamma subunit: BHM04_09560.
2. Nitrite <=> Ammonia. Ammonia + 3 NAD+ + 2 H2O <=> Nitrite + 3 NADH + 3 H+ (R00787, EC 1.7.1.4). Catalysed by nitrite reductase [NAD(P)H] small subunit: BHM04_02170; nitrite reductase [NAD(P)H] large subunit: BHM04_02165. Alternatively: Ammonia + 3 NADP+ + 2 H2O <=> Nitrite + 3 NADPH + 3 H+ (R00789, EC 1.7.1.4). Catalysed by nitrite reductase [NAD(P)H] small subunit: BHM04_02170; nitrite reductase [NAD(P)H] large subunit: BHM04_02165.

[Acylglycerol degradation (module M00098, partly present)]
1. Triacylglycerol <=> 1,2-Diacyl-sn-glycerol. Triacylglycerol + H2O <=> 1,2-Diacyl-sn-glycerol + Fatty acid (R02250, EC 3.1.1.3). Catalysed by triacylglycerol lipase: BHM04_05495.
2. 1,2-Diacyl-sn-glycerol <=> 1-Acylglycerol. 1,2-Diacyl-sn-glycerol + H2O <=> 1-Acylglycerol + Fatty acid (R02687, EC 3.1.1.3). Catalysed by triacylglycerol lipase: BHM04_05495.
3. 1-Acylglycerol <=> Glycerol. Reaction R01351. No gene is listed for this step.

[Galactose degradation, Leloir pathway, galactose => alpha-D-glucose-1P (module M00632, partly present)]
1. D-Galactose <=> alpha-D-Galactose (R10619, EC 5.1.3.3). Catalysed by aldose 1-epimerase: BHM04_08035, BHM04_08075.
2. alpha-D-Galactose <=> alpha-D-Galactose 1-phosphate. Reaction R01092. No gene is listed for this step.
3. alpha-D-Galactose 1-phosphate + UDP-glucose <=> UDP-alpha-D-galactose + D-Glucose 1-phosphate. Reaction R00955. No gene is listed for this step.
4. UDP-alpha-D-galactose <=> UDP-glucose. UDP-glucose <=> UDP-alpha-D-galactose (R00291, EC 5.1.3.2). Catalysed by UDP-glucose 4-epimerase: BHM04_08320.

[Glycogen degradation, glycogen => glucose-6P (module M00855, partly present)]
1. Starch <=> D-Glucose 1-phosphate. Starch + Orthophosphate <=> Amylose + D-Glucose 1-phosphate (R02111, EC 2.4.1.1). Catalysed by glycogen phosphorylase: BHM04_05515; pullulanase: BHM04_05540.
2. D-Glucose 1-phosphate <=> D-Glucose 6-phosphate (R08639, EC 5.4.2.2). Catalysed by phosphoglucomutase: BHM04_05545.

[Guanine ribonucleotide degradation, GMP => Urate (module M00959, partly present)]
1. GMP <=> Guanosine. GMP + H2O <=> Guanosine + Orthophosphate (R01227, EC 3.1.3.5). Catalysed by 5'-nucleotidase: BHM04_06755.
2. Guanosine <=> Guanine. Guanosine + Orthophosphate <=> Guanine + alpha-D-Ribose 1-phosphate (R02147, EC 2.4.2.1). Catalysed by purine-nucleoside phosphorylase: BHM04_09630; purine-nucleoside/S-methyl-5'-thioadenosine phosphorylase / adenosine deaminase: BHM04_05645.
3. Guanine <=> Xanthine. Reaction R01676. No gene is listed for this step.
4. Xanthine <=> Urate. Reaction R02103 or R02107. No gene is listed for this step.

[Further reactions]
- Catechol <=> 2-Hydroxymuconate semialdehyde. Catechol + Oxygen <=> 2-Hydroxymuconate semialdehyde (R00816, EC 1.13.11.2). Catalysed by catechol 2,3-dioxygenase: BHM04_00040.
- 2-Hydroxymuconate <=> gamma-Oxalocrotonate (R03966, EC 5.3.2.6). Catalysed by 4-oxalocrotonate tautomerase: BHM04_04255.
- 4-Methylcatechol <=> 2-Hydroxy-5-methyl-cis,cis-muconic semialdehyde. 4-Methylcatechol + Oxygen <=> 2-Hydroxy-5-methyl-cis,cis-muconic semialdehyde (R05295, EC 1.13.11.2). Catalysed by catechol 2,3-dioxygenase: BHM04_00040.
- 2-Hydroxy-5-methyl-cis,cis-muconate <=> 2-Oxo-5-methyl-cis-muconate (R05389, EC 5.3.2.6). Catalysed by 4-oxalocrotonate tautomerase: BHM04_04255.
- D-Erythrose 4-phosphate + Glycerone phosphate <=> Sedoheptulose 1,7-bisphosphate. Sedoheptulose 1,7-bisphosphate <=> Glycerone phosphate + D-Erythrose 4-phosphate (R01829, EC 4.1.2.13). Catalysed by fructose-bisphosphate aldolase, class II: BHM04_12035.
- 15-cis-Phytoene <=> all-trans-Phytofluene. 15-cis-Phytoene + Acceptor <=> all-trans-Phytofluene + Reduced acceptor (R09692, EC 1.3.99.28, 1.3.99.29, 1.3.99.31). Catalysed by phytoene desaturase: BHM04_10285.
- all-trans-Phytofluene <=> all-trans-zeta-Carotene. all-trans-Phytofluene + Acceptor <=> all-trans-zeta-Carotene + Reduced acceptor (R04787, EC 1.3.99.28, 1.3.99.29, 1.3.99.31). Catalysed by phytoene desaturase: BHM04_10285.
- all-trans-zeta-Carotene <=> all-trans-Neurosporene. all-trans-zeta-Carotene + Reduced acceptor + Oxygen <=> all-trans-Neurosporene + 2 H2O + Acceptor (R04798, EC 1.3.99.26, 1.3.99.28, 1.3.99.31). Catalysed by phytoene desaturase: BHM04_10285.
- all-trans-Neurosporene <=> Lycopene. all-trans-Neurosporene + Reduced acceptor + Oxygen <=> Lycopene + Acceptor + 2 H2O (R04800, EC 1.3.99.26, 1.3.99.31). Catalysed by phytoene desaturase: BHM04_10285.
- Pyruvate <=> (S)-2-Acetolactate. (S)-2-Acetolactate + CO2 <=> 2 Pyruvate (R00226, EC 2.2.1.6). Catalysed by acetolactate synthase I/II/III large subunit: BHM04_10640.
- 2-Oxobutanoate <=> (S)-2-Aceto-2-hydroxybutanoate. Pyruvate + 2-Oxobutanoate <=> (S)-2-Aceto-2-hydroxybutanoate + CO2 (R08648, EC 2.2.1.6). Catalysed by acetolactate synthase I/II/III large subunit: BHM04_10640.
- (S)-3-Methyl-2-oxopentanoic acid <=> L-Isoleucine. L-Isoleucine + 2-Oxoglutarate <=> (S)-3-Methyl-2-oxopentanoic acid + L-Glutamate (R02199, EC 2.6.1.42). Catalysed by branched-chain amino acid aminotransferase: BHM04_11450.
- 5-Oxopentanoate <=> Glutarate. 5-Oxopentanoate + NAD+ + H2O <=> Glutarate + NADH + H+ (R02401, EC 1.2.1.20). Catalysed by succinate-semialdehyde dehydrogenase / glutarate-semialdehyde dehydrogenase: gabD (BHM04_09465).
- (S)-2-Hydroxyglutarate <=> 2-Oxoglutarate. (S)-2-Hydroxyglutarate + Quinone <=> 2-Oxoglutarate + Hydroquinone (R12217, EC 1.1.5.13). Catalysed by (S)-2-hydroxyglutarate dehydrogenase: BHM04_01355.
- 3-(Imidazol-4-yl)-2-oxopropyl phosphate <=> L-Histidinol phosphate. L-Histidinol phosphate + 2-Oxoglutarate <=> 3-(Imidazol-4-yl)-2-oxopropyl phosphate + L-Glutamate (R03243, EC 2.6.1.9). Catalysed by histidinol-phosphate aminotransferase: BHM04_07190.
- Hydroxypyruvate <=> D-Glycerate. D-Glycerate + NAD+ <=> Hydroxypyruvate + NADH + H+ (R01388, EC 1.1.1.26). Catalysed by glyoxylate reductase: BHM04_06725.
- D-Glycerate <=> 2-Phospho-D-glycerate. D-Glycerate + ATP <=> 2-Phospho-D-glycerate + ADP (R08572, EC 2.7.1.165). Catalysed by glycerate 2-kinase: BHM04_07095, BHM04_08185.
- 2-Phosphoglycolate <=> Glycolate. 2-Phosphoglycolate + H2O <=> Glycolate + Orthophosphate (R01334, EC 3.1.3.18). Catalysed by phosphoglycolate phosphatase: BHM04_00255, BHM04_07840, BHM04_11460.
- Glycolate + Oxygen <=> Glyoxylate + Hydrogen peroxide (R00475, EC 1.1.3.15). Catalysed by glycolate dehydrogenase FAD-linked subunit: BHM04_01345; glycolate dehydrogenase iron-sulfur subunit: BHM04_01350.
- Uridine <=> alpha-D-Ribose 1-phosphate. Uridine + Orthophosphate <=> Uracil + alpha-D-Ribose 1-phosphate (R01876, EC 2.4.2.2). Catalysed by pyrimidine-nucleoside phosphorylase: deoA (BHM04_11925).
- 2-Methoxy-6-all-trans-polyprenyl-1,4-benzoquinol <=> 5-Methoxy-2-methyl-3-(all-trans-polyprenyl)benzene-1,4-diol. S-Adenosyl-L-methionine + 2-Methoxy-6-all-trans-polyprenyl-1,4-benzoquinol <=> S-Adenosyl-L-homocysteine + 5-Methoxy-2-methyl-3-(all-trans-polyprenyl)benzene-1,4-diol (R09737, EC 2.1.1.201). Catalysed by demethylmenaquinone methyltransferase / 2-methoxy-6-polyprenyl-1,4-benzoquinol methylase: BHM04_03490.
- N-Succinyl-LL-2,6-diaminoheptanedioate <=> LL-2,6-Diaminoheptanedioate. N-Succinyl-LL-2,6-diaminoheptanedioate + H2O <=> Succinate + LL-2,6-Diaminoheptanedioate (R02734, EC 3.5.1.18). Catalysed by succinyl-diaminopimelate desuccinylase: BHM04_01725.
- (3S)-3-Hydroxyadipyl-CoA <=> 3-Oxoadipyl-CoA. (3S)-3-Hydroxyadipyl-CoA + NAD+ <=> 3-Oxoadipyl-CoA + NADH + H+ (R06941, EC 1.1.1.157). Catalysed by 3-hydroxybutyryl-CoA dehydrogenase: BHM04_08050.
- L-Formylkynurenine <=> L-Kynurenine. L-Formylkynurenine + H2O <=> Formate + L-Kynurenine (R01959, EC 3.5.1.9). Catalysed by arylformamidase: BHM04_00200.
- L-Leucine <=> 4-Methyl-2-oxopentanoate. L-Leucine + 2-Oxoglutarate <=> 4-Methyl-2-oxopentanoate + L-Glutamate (R01090, EC 2.6.1.42). Catalysed by branched-chain amino acid aminotransferase: BHM04_11450.
- Oxaloacetate <=> L-Aspartate. L-Aspartate + 2-Oxoglutarate <=> Oxaloacetate + L-Glutamate (R00355, EC 2.6.1.1). Catalysed by aspartate aminotransferase: BHM04_03595.
- Anthraniloyl-CoA <=> 2-Methylquinolin-4-ol. Anthraniloyl-CoA + 2 Malonyl-CoA <=> 2-Methylquinolin-4-ol + 3 CO2 + 3 CoA (R12049, EC 2.3.1.-). Catalysed by acyl carrier protein: BHM04_05125.
- Acetate <=> Acetyl-CoA. ATP + Acetate + CoA <=> AMP + Diphosphate + Acetyl-CoA (R00235, EC 6.2.1.1). Catalysed by acetyl-CoA synthetase: BHM04_01840.
- Thiamin monophosphate <=> Thiamine. Thiamin monophosphate + H2O <=> Thiamine + Orthophosphate (R02135, EC 3.1.3.1, 3.1.3.100). Catalysed by alkaline phosphatase: BHM04_06930, BHM04_06940; ribosome biogenesis GTPase / thiamine phosphate phosphatase: BHM04_05210, BHM04_07450.
- Thiamine <=> Thiamin diphosphate. ATP + Thiamine <=> AMP + Thiamin diphosphate (R00619, EC 2.7.6.2). Catalysed by thiamine pyrophosphokinase: BHM04_05200.
- UDP-N-acetyl-alpha-D-glucosamine <=> UDP-2-acetamido-4-dehydro-2,6-dideoxyglucose. UDP-N-acetyl-alpha-D-glucosamine <=> UDP-2-acetamido-4-dehydro-2,6-dideoxyglucose + H2O (R10266, EC 4.2.1.135). Catalysed by UDP-N-acetylglucosamine 4,6-dehydratase: BHM04_06105.
- 2-trans,6-trans-Farnesal <=> Farnesoic acid. 2-trans,6-trans-Farnesal + NAD+ + H2O <=> Farnesoic acid + NADH + H+ (R08146, EC 1.2.1.3). Catalysed by aldehyde dehydrogenase (NAD+): BHM04_07695.
- Dethiobiotin <=> Biotin. Dethiobiotin + Sulfur donor + 2 S-Adenosyl-L-methionine + 2 e- + 2 H+ <=> Biotin + 2 L-Methionine + 2 5'-Deoxyadenosine (R01078, EC 2.8.1.6). Catalysed by biotin synthase: BHM04_06720.
- 7,8-Dihydroneopterin 3'-triphosphate <=> 6-Pyruvoyltetrahydropterin. 7,8-Dihydroneopterin 3'-triphosphate <=> 6-Pyruvoyltetrahydropterin + Triphosphate (R04286, EC 4.2.3.12). Catalysed by 6-pyruvoyltetrahydropterin/6-carboxytetrahydropterin synthase: BHM04_07255, BHM04_07730.
- (2R)-3-Sulfolactate <=> 3-Sulfopyruvate. (2R)-3-Sulfolactate + NAD+ <=> 3-Sulfopyruvate + NADH + H+ (R07136, EC 1.1.1.37). Catalysed by malate dehydrogenase: BHM04_02065.
- L-Arginine <=> L-Ornithine + Urea. L-Arginine + H2O <=> L-Ornithine + Urea (R00551, EC 3.5.3.1). Catalysed by arginase: BHM04_08235.
- L-Serine <=> Pyruvate. L-Serine <=> Pyruvate + Ammonia (R00220, EC 4.3.1.17). Catalysed by L-serine dehydratase: BHM04_05160, BHM04_05165.
- 3-Aminopropanal <=> beta-Alanine. 3-Aminopropanal + NAD+ + H2O <=> beta-Alanine + NADH + H+ (R00904, EC 1.2.1.3). Catalysed by aldehyde dehydrogenase (NAD+): BHM04_07695.
- Decaprenol phosphate + UDP-N-acetyl-D-glucosamine <=> GlcNAc-pyrophosphoryldecaprenol. UDP-N-acetyl-D-glucosamine + Decaprenol phosphate <=> UMP + GlcNAc-pyrophosphoryldecaprenol (R12075, EC 2.7.8.35). Catalysed by UDP-GlcNAc:undecaprenyl-phosphate/decaprenyl-phosphate GlcNAc-1-phosphate transferase: BHM04_07060.
- S-Adenosyl-L-methionine <=> S-Adenosyl-L-homocysteine. S-Adenosyl-L-methionine + DNA cytosine <=> S-Adenosyl-L-homocysteine + 5-Methylcytosine in DNA (R04858, EC 2.1.1.37). Catalysed by DNA (cytosine-5)-methyltransferase 1: BHM04_01400, BHM04_01405, BHM04_01410.
- 1D-myo-Inositol 3-phosphate <=> myo-Inositol. 1D-myo-Inositol 3-phosphate + H2O <=> myo-Inositol + Orthophosphate (R01187, EC 3.1.3.25). Catalysed by myo-inositol-1(or 4)-monophosphatase: BHM04_05860.
- Agmatine <=> Putrescine. Agmatine + H2O <=> Putrescine + Urea (R01157, EC 3.5.3.11). Catalysed by agmatinase: BHM04_00335.
- N4-Acetylaminobutanal <=> 4-Acetamidobutanoate. N4-Acetylaminobutanal + NAD+ + H2O <=> 4-Acetamidobutanoate + NADH + H+ (R05050, EC 1.2.1.3). Catalysed by aldehyde dehydrogenase (NAD+): BHM04_07695.
- 1-Acyl-sn-glycerol 3-phosphate <=> Phosphatidate. Phosphatidate + CoA <=> 1-Acyl-sn-glycerol 3-phosphate + Acyl-CoA (R02241, EC 2.3.1.51). Catalysed by 1-acyl-sn-glycerol-3-phosphate acyltransferase: BHM04_01875, BHM04_03740.
- [Lipoyl-carrier protein E2]-N6-octanoyl-L-lysine <=> Enzyme N6-(dihydrolipoyl)lysine. [Lipoyl-carrier protein E2]-N6-octanoyl-L-lysine + [Fe-S] cluster scaffold protein carrying a [4Fe-4S]2+ cluster + 2 S-Adenosyl-L-methionine + 2 Reduced [2Fe-2S] ferredoxin + 8 H+ <=> Enzyme N6-(dihydrolipoyl)lysine + [Fe-S] cluster scaffold protein + 2 Hydrogen sulfide + 4 Fe2+ + 2 L-Methionine + 2 5'-Deoxyadenosine + 2 Oxidized [2Fe-2S] ferredoxin (R12423, EC 2.8.1.8). Catalysed by lipoyl synthase: BHM04_06750.
- 2,5-Dioxopentanoate <=> 2-Oxoglutarate. 2,5-Dioxopentanoate + NADP+ + H2O <=> 2-Oxoglutarate + NADPH + H+ (R00264, EC 1.2.1.3). Catalysed by aldehyde dehydrogenase (NAD+): BHM04_07695.
- Phenylpyruvate <=> L-Phenylalanine. L-Phenylalanine + 2-Oxoglutarate <=> Phenylpyruvate + L-Glutamate (R00694, EC 2.6.1.1, 2.6.1.9). Catalysed by aspartate aminotransferase: BHM04_03595; histidinol-phosphate aminotransferase: BHM04_07190.
- Succinate semialdehyde <=> Succinate. Succinate semialdehyde + NAD+ + H2O <=> Succinate + NADH + H+ (R00713, EC 1.2.1.16). Catalysed by succinate-semialdehyde dehydrogenase / glutarate-semialdehyde dehydrogenase: gabD.
- Succinate semialdehyde <=> Succinate. Succinate semialdehyde + NADP+ + H2O <=> Succinate + NADPH + H+ (R00714, EC 1.2.1.16, 1.2.1.79). Catalysed by succinate-semialdehyde dehydrogenase / glutarate-semialdehyde dehydrogenase: gabD.
- alpha-D-Glucose 6-phosphate <=> D-Glucose 1-phosphate. D-Glucose 1-phosphate <=> alpha-D-Glucose 6-phosphate (R00959, EC 5.4.2.2). Catalysed by phosphoglucomutase: BHM04_05545.
- Phosphatidate <=> CDP-diacylglycerol. CTP + Phosphatidate <=> Diphosphate + CDP-diacylglycerol (R01799, EC 2.7.7.41). Catalysed by phosphatidate cytidylyltransferase: BHM04_04960.
